TCA cycle VI (Helicobacter) in an organism or community that the file does not name
Subsystem of CA (cumbof/muODE), a genome-scale metabolic model of an organism or community that the file does not name. It holds 14 reactions and 2 genes.

- Citrate <-> Isocitrate in the cytosol. citrate hydroxymutase (EC 4.2.1.3), encoded by AAVN02000004_1_124. KEGG R01324; MetaNetX MNXR95384.
- NADP + Isocitrate -> NADPH + 2-Oxoglutarate + CO2 in the cytosol. Isocitrate:NADP+ oxidoreductase (decarboxylating) (EC 1.1.1.42), encoded by AAVN02000015_1_16. KEGG R00267; MetaNetX MNXR100781.
- NADP + Isocitrate <-> H+ + NADPH + Oxalosuccinate in the cytosol. Isocitrate:NADP+ oxidoreductase (decarboxylating) (EC 1.1.1.42), encoded by AAVN02000015_1_16. KEGG R01899; MetaNetX MNXR105340.
- H+ + Oxalosuccinate -> 2-Oxoglutarate + CO2 in the cytosol. oxalosuccinate carboxy-lyase (2-oxoglutarate-forming) (EC 1.1.1.42), encoded by AAVN02000015_1_16. KEGG R00268; MetaNetX MNXR105305.
- NADP + D-threo-Isocitric acid <-> H+ + NADPH + Oxalosuccinate in the cytosol. Isocitrate:NADP+ oxidoreductase (EC 1.1.1.42), encoded by AAVN02000015_1_16.
- NADP + D-erythro-Isocitric acid <-> H+ + NADPH + Oxalosuccinate in the cytosol. Isocitrate:NADP+ oxidoreductase (EC 1.1.1.42), encoded by AAVN02000015_1_16.
- Isocitrate <-> H2O + cis-Aconitate in the cytosol. isocitrate hydro-lyase (cis-aconitate-forming) (EC 4.2.1.3), encoded by AAVN02000004_1_124. KEGG R01900; MetaNetX MNXR95387.
- Citrate <-> H2O + cis-Aconitate in the cytosol. citrate hydro-lyase (cis-aconitate-forming) (EC 4.2.1.3), encoded by AAVN02000004_1_124. KEGG R01325; MetaNetX MNXR95386.
- D-threo-Isocitric acid <-> H2O + cis-Aconitate in the cytosol. isocitrate hydro-lyase (cis-aconitate-forming) (EC 4.2.1.3), encoded by AAVN02000004_1_124.
- D-erythro-Isocitric acid <-> H2O + cis-Aconitate in the cytosol. isocitrate hydro-lyase (cis-aconitate-forming) (EC 4.2.1.3), encoded by AAVN02000004_1_124.
- Citrate <-> D-threo-Isocitric acid in the cytosol. citrate hydroxymutase (EC 4.2.1.3), encoded by AAVN02000004_1_124.
- NADP + D-threo-Isocitric acid -> NADPH + 2-Oxoglutarate + CO2 in the cytosol. Isocitrate:NADP+ oxidoreductase (decarboxylating) (EC 1.1.1.42), encoded by AAVN02000015_1_16.
- Citrate <-> D-erythro-Isocitric acid in the cytosol. citrate hydroxymutase (EC 4.2.1.3), encoded by AAVN02000004_1_124.
- NADP + D-erythro-Isocitric acid -> NADPH + 2-Oxoglutarate + CO2 in the cytosol. Isocitrate:NADP+ oxidoreductase (decarboxylating) (EC 1.1.1.42), encoded by AAVN02000015_1_16.